One subsystem of 28152.31 (emmamglass/ProbioticsAndWomensHealth), a genome-scale metabolic model of Yersinia kristensenii: 9 reactions and 12 genes.
The model file names no subsystems; reactions are grouped by the subsystem or pathway that their identifiers have in BiGG, VMH, KEGG or MetaCyc, so a group may be only a fragment of its pathway.
Gene identifiers with a prefix, such as yfr:AW19_2207, appear to be sequence matches in KEGG and can belong to other species.

- FAD + Butyryl-CoA <=> Crotonyl-CoA + FADH2 in the cytosol. Butanoyl-CoA:oxygen 2-oxidoreductase (EC 1.3.3.6, 1.3.8.1, 1.3.99.-), encoded by yfr:AW19_2207 or src:M271_48980.
- H2O + Crotonyl-CoA <=> (S)-3-Hydroxybutyryl-CoA in the cytosol. Probable Enoyl-Coa Hydratase/Isomerase (EC 4.2.1.-, 4.2.1.17, 4.2.1.55), encoded by dex:HWD60_13890 or nde:NIDE3102 or yfr:AW19_1926 or yfr:AW19_2936.
- (S)-3-Hydroxybutyryl-CoA <=> (R)-3-Hydroxybutanoyl-CoA in the cytosol. (S)-3-Hydroxybutanoyl-CoA 3-epimerase (EC 5.1.2.3), encoded by yfr:AW19_1926 or yfr:AW19_2936.
- NAD + (S)-3-Hydroxybutyryl-CoA <=> Acetoacetyl-CoA + NADH + H+ in the cytosol. Long-Chain-3-Hydroxyacyl-Coa Dehydrogenase (EC 1.1.1.211, 1.1.1.35), encoded by yfr:AW19_1926 or yfr:AW19_2936.
- (2E)-Dodecenoyl-CoA + FADH2 => Lauroyl-CoA + FAD in the cytosol. Lauroyl-CoA:(acceptor) 2,3-oxidoreductase (EC 1.3.3.6, 1.3.99.-, 1.3.99.13), encoded by yfr:AW19_2207 or src:M271_48980.
- (2E)-Octenoyl-CoA + FADH2 => Octanoyl-CoA + FAD in the cytosol. Octanoyl-CoA:oxygen 2-oxidoreductase (EC 1.3.3.6, 1.3.99.-, 1.3.99.13), encoded by yfr:AW19_2207 or src:M271_48980.
- (2E)-Decenoyl-CoA + FADH2 => Decanoyl-CoA + FAD in the cytosol. Decanoyl-CoA:(acceptor) 2,3-oxidoreductase (EC 1.3.3.6, 1.3.99.-, 1.3.99.13), encoded by yfr:AW19_2207 or src:M271_48980.
- 1-Alcohol + NAD <=> RCHO + NADH + H+ in the cytosol. primary_alcohol:NAD+ oxidoreductase (EC 1.1.1.1, 1.1.1.71), encoded by yfr:AW19_631 or reh:H16_B1699 or bxe:Bxe_C1266 or rpa:RPA2018 or snz:DC008_01095 or yfr:AW19_1111.
- cis,cis-3,6-Dodecadienoyl-CoA <=> trans,cis-Lauro-2,6-dienoyl-CoA in the cytosol. cis,cis-3,6-Dodecadienoyl-CoA delta3-cis-delta2-trans-isomerase (EC 5.3.3.8), encoded by yfr:AW19_2936.

Subsystem: Fatty Acid Degradation